Path2Models BMID000000142178: Tryptophan metabolism
Organism: butyrate-producing bacterium SSC/2
3 reactions and 4 genes.
The model assigns no subsystems; reactions are grouped by the KEGG pathway of their KEGG reaction, so a group may be only a fragment of its pathway. Arrows are two-way because the pipeline did not curate directions.

reaction | equation | compartment | EC | gene rule | PMID
Acetyl-CoA:acetyl-CoA C-acetyltransferase | CoA + acetoacetyl-CoA(4-) <=> 2 acetyl-CoA(4-) | intracellular | 2.3.1.16, 2.3.1.9 | CL2_10520 | -
(S)-3-Hydroxybutanoyl-CoA:NAD+ oxidoreductase | H(+) + NADH(2-) + acetoacetyl-CoA(4-) <=> (S)-3-hydroxybutanoyl-CoA(4-) + NAD(+) | intracellular | 1.1.1.157, 1.1.1.211, 1.1.1.35 | CL2_10540 | -
(S)-3-Hydroxybutanoyl-CoA hydro-lyase | H2O + crotonoyl-CoA(4-) <=> (S)-3-hydroxybutanoyl-CoA(4-) | intracellular | 4.2.1.-, 4.2.1.116, 4.2.1.17, 4.2.1.55 | CL2_10530 or CL2_16180 | -